A KEGG organism pathway
Organism: Pseudomyxococcus hansupus (Prokaryotes > Bacteria > Myxococcota > Pseudomyxococcus)
Genes are placed on KEGG's reference pathway by orthology. The organism may not use every step.
Only part of this genome's gene assignments is listed here. (part 6 of 8)

Further reactions:
  L-Glutamate <=> (S)-1-Pyrroline-5-carboxylate. (S)-1-Pyrroline-5-carboxylate + NAD+ + 2 H2O <=> L-Glutamate + NADH + H+ (R00707, EC 1.2.1.88). Catalysed by 1-pyrroline-5-carboxylate dehydrogenase: A176_001006.
  2-Oxoglutarate <=> L-Glutamate. L-Glutamate + NAD+ + H2O <=> 2-Oxoglutarate + Ammonia + NADH + H+ (R00243, EC 1.4.1.3). Catalysed by glutamate dehydrogenase (NAD(P)+): A176_001030, A176_002575.
  (4R)-4-Hydroxy-2-oxoglutarate <=> L-erythro-4-Hydroxyglutamate. L-erythro-4-Hydroxyglutamate + 2-Oxoglutarate <=> (4R)-4-Hydroxy-2-oxoglutarate + L-Glutamate (R05052, EC 2.6.1.1). Catalysed by aspartate aminotransferase: A176_003560, A176_006496.
  L-erythro-4-Hydroxyglutamate <=> L-1-Pyrroline-3-hydroxy-5-carboxylate. L-1-Pyrroline-3-hydroxy-5-carboxylate + NAD+ + 2 H2O <=> L-erythro-4-Hydroxyglutamate + NADH + H+ (R04444, EC 1.2.1.88). Catalysed by 1-pyrroline-5-carboxylate dehydrogenase: A176_001006.
  L-erythro-4-Hydroxyglutamate <=> L-1-Pyrroline-3-hydroxy-5-carboxylate. L-1-Pyrroline-3-hydroxy-5-carboxylate + NADP+ + 2 H2O <=> L-erythro-4-Hydroxyglutamate + NADPH + H+ (R04445, EC 1.2.1.88). Catalysed by 1-pyrroline-5-carboxylate dehydrogenase: A176_001006.
  L-erythro-4-Hydroxyglutamate <=> L-4-Hydroxyglutamate semialdehyde. L-erythro-4-Hydroxyglutamate + NADH + H+ <=> L-4-Hydroxyglutamate semialdehyde + NAD+ + H2O (R05051, EC 1.2.1.88). Catalysed by 1-pyrroline-5-carboxylate dehydrogenase: A176_001006.
  Glyoxylate <=> Glycolate. Glycolate + Acceptor <=> Glyoxylate + Reduced acceptor (R00476, EC 1.1.99.14). Catalysed by glycolate dehydrogenase FAD-linked subunit: A176_003849, A176_004057.
  L-Serine + Glyoxylate <=> Glycine + Hydroxypyruvate. L-Serine + Pyruvate <=> Hydroxypyruvate + L-Alanine (R00585, EC 2.6.1.51). Catalysed by alanine-glyoxylate transaminase / serine-glyoxylate transaminase / serine-pyruvate transaminase: A176_006736.
  Glycine <=> L-2-Amino-3-oxobutanoic acid. Acetyl-CoA + Glycine <=> CoA + L-2-Amino-3-oxobutanoic acid (R00371, EC 2.3.1.29). Catalysed by glycine C-acetyltransferase: A176_004467, A176_006148.
  Glycine <=> L-Threonine. L-Threonine <=> Glycine + Acetaldehyde (R00751, EC 4.1.2.48). Catalysed by threonine aldolase: A176_005549.
  Acetate <=> Acetyl adenylate. ATP + Acetate <=> Diphosphate + Acetyl adenylate (R00316, EC 6.2.1.1). Catalysed by acetyl-CoA synthetase: A176_001048, A176_004468, A176_006029.
  Acetyl adenylate <=> Acetyl-CoA. Acetyl adenylate + CoA <=> AMP + Acetyl-CoA (R00236, EC 6.2.1.1). Catalysed by acetyl-CoA synthetase: A176_001048, A176_004468, A176_006029.
  Acetaldehyde <=> Acetate. Acetaldehyde + NAD+ + H2O <=> Acetate + NADH + H+ (R00710, EC 1.2.1.3). Catalysed by aldehyde dehydrogenase (NAD+): A176_006381, A176_006382; alcohol / (R,R)-butanediol / aldehyde dehydrogenase: A176_000032.
  Acetaldehyde <=> Acetate. Acetaldehyde + NADP+ + H2O <=> Acetate + NADPH + H+ (R00711, EC 1.2.1.-). Catalysed by aldehyde dehydrogenase: A176_001845.
  Acetyl phosphate <=> Acetate. Acetyl phosphate + H2O <=> Acetate + Orthophosphate (R00317, EC 3.6.1.7). Catalysed by acylphosphatase: A176_001277.
  Pyruvate <=> Acetyl-CoA. Pyruvate + CoA + NAD+ <=> Acetyl-CoA + CO2 + NADH + H+ (R00209, EC 1.2.1.104). Catalysed by pyruvate dehydrogenase E1 component subunit alpha: A176_004364; pyruvate dehydrogenase E1 component subunit beta: A176_004363; dihydrolipoyl dehydrogenase: A176_002681; pyruvate dehydrogenase E2 component (dihydrolipoyllysine-residue acetyltransferase): A176_002684, A176_004362.
  Pyruvate <=> (R)-Lactate. (R)-Lactate + NAD+ <=> Pyruvate + NADH + H+ (R00704, EC 1.1.1.28). Catalysed by D-lactate dehydrogenase: A176_007370.
  Pyruvate <=> L-Cysteine. L-Cysteine + H2O <=> Hydrogen sulfide + Pyruvate + Ammonia (R00782, EC 4.4.1.1, 4.4.1.13). Catalysed by cystathionine gamma-lyase: A176_004962; cysteine-S-conjugate beta-lyase: A176_006008.
  L-Cystine <=> Thiocysteine. L-Cystine + H2O <=> Pyruvate + Ammonia + Thiocysteine (R02408, EC 4.4.1.1, 4.4.1.13). Catalysed by cystathionine gamma-lyase: A176_004962; cysteine-S-conjugate beta-lyase: A176_006008.
  L-Cysteate <=> 3-Sulfopyruvate. L-Cysteate + 2-Oxoglutarate <=> 3-Sulfopyruvate + L-Glutamate (R02433, EC 2.6.1.1). Catalysed by aspartate aminotransferase: A176_003560, A176_006496.
  D-Alanine <=> D-Alanyl-D-alanine. ATP + 2 D-Alanine <=> ADP + Orthophosphate + D-Alanyl-D-alanine (R01150, EC 6.3.2.4). Catalysed by D-alanine-D-alanine ligase: A176_000945, A176_001167, A176_001320.
  Pyruvate <=> Mercaptopyruvate. Mercaptopyruvate + Thioredoxin <=> Hydrogen sulfide + Pyruvate + Thioredoxin disulfide (R03105, EC 2.8.1.2). Catalysed by thiosulfate/3-mercaptopyruvate sulfurtransferase: A176_004819.
  3-Sulfinylpyruvate <=> 3-Sulfino-L-alanine. 3-Sulfino-L-alanine + 2-Oxoglutarate <=> 3-Sulfinylpyruvate + L-Glutamate (R02619, EC 2.6.1.1). Catalysed by aspartate aminotransferase: A176_003560, A176_006496.
  3-Sulfino-L-alanine <=> L-Cysteine. L-Cysteine + Oxygen <=> 3-Sulfino-L-alanine (R00893, EC 1.13.11.20). Catalysed by cysteine dioxygenase: A176_007033.
  L-Cysteine + [Enzyme]-cysteine <=> [Enzyme]-S-sulfanylcysteine. [Enzyme]-cysteine + L-Cysteine <=> [Enzyme]-S-sulfanylcysteine + L-Alanine (R07460, EC 2.8.1.7). Catalysed by cysteine desulfurase: A176_001887, A176_004027, A176_004884.
  Mercaptopyruvate <=> L-Cysteine. L-Cysteine + 2-Oxoglutarate <=> Mercaptopyruvate + Glutamate (R00896, EC 2.6.1.1). Catalysed by aspartate aminotransferase: A176_003560, A176_006496.
  Phosphoenolpyruvate <=> Pyruvate. Nucleoside triphosphate + Pyruvate <=> NDP + Phosphoenolpyruvate (R02320, EC 2.7.1.40). Catalysed by pyruvate kinase: A176_000601, A176_003399.
  Oxaloacetate <=> L-Aspartate. L-Aspartate + H2O + Oxygen <=> Oxaloacetate + Ammonia + Hydrogen peroxide (R00357, EC 1.4.3.16). Catalysed by L-aspartate oxidase: A176_002270.
  2-Oxoglutarate <=> Succinyl-CoA. 2-Oxoglutarate + CoA + NAD+ <=> Succinyl-CoA + CO2 + NADH + H+ (R08549, EC 1.2.1.105). Catalysed by 2-oxoglutarate dehydrogenase E1 component: A176_000861; dihydrolipoyl dehydrogenase: A176_002681; 2-oxoglutarate dehydrogenase E2 component (dihydrolipoamide succinyltransferase): A176_000860.
  (3S)-Citramalyl-CoA <=> Itaconyl-CoA. (3S)-Citramalyl-CoA <=> Itaconyl-CoA + H2O (R02491, EC 4.2.1.56). Catalysed by itaconyl-CoA hydratase: A176_004230.
  trans,trans-Farnesyl diphosphate <=> (1E,4S,5E,7R)-Germacra-1(10),5-dien-11-ol. trans,trans-Farnesyl diphosphate + H2O <=> (1E,4S,5E,7R)-Germacra-1(10),5-dien-11-ol + Diphosphate (R07647, EC 4.2.3.22). Catalysed by germacradienol/geosmin synthase: A176_000650.
  5'-Methylthioadenosine <=> 5'-S-Methyl-5'-thioinosine. 5'-Methylthioadenosine + H2O <=> 5'-S-Methyl-5'-thioinosine + Ammonia (R09660, EC 3.5.4.31). Catalysed by 5-methylthioadenosine/S-adenosylhomocysteine deaminase: A176_001207, A176_001763.
  4-Hydroxybutanoic acid <=> Succinate semialdehyde. 4-Hydroxybutanoic acid + NAD+ <=> Succinate semialdehyde + NADH + H+ (R01644, EC 1.1.1.61). Catalysed by 4-hydroxybutyrate dehydrogenase: A176_001289.
  2-Methylpropanoyl-CoA <=> 2-Methylprop-2-enoyl-CoA. 2-Methylpropanoyl-CoA + Acceptor <=> 2-Methylprop-2-enoyl-CoA + Reduced acceptor (R02661, EC 1.3.8.1, 1.3.8.7). Catalysed by butyryl-CoA dehydrogenase: A176_003133; acyl-CoA dehydrogenase: A176_000975, A176_001001, A176_003958, A176_004664, A176_006932.
  2-Methylprop-2-enoyl-CoA <=> (S)-3-Hydroxyisobutyryl-CoA. 2-Methylprop-2-enoyl-CoA + H2O <=> (S)-3-Hydroxyisobutyryl-CoA (R04224, EC 4.2.1.17). Catalysed by 3-hydroxyacyl-CoA dehydrogenase / enoyl-CoA hydratase / 3-hydroxybutyryl-CoA epimerase: A176_001538, A176_007568.
  (S)-Methylmalonate semialdehyde <=> Propanoyl-CoA. (S)-Methylmalonate semialdehyde + CoA + NAD+ <=> Propanoyl-CoA + CO2 + NADH + H+ (R00935, EC 1.2.1.27). Catalysed by malonate-semialdehyde dehydrogenase (acetylating) / methylmalonate-semialdehyde dehydrogenase: A176_006895.
  (S)-Methylmalonate semialdehyde <=> Methylmalonate. (S)-Methylmalonate semialdehyde + NAD+ + H2O <=> Methylmalonate + NADH + H+ (R03869, EC 1.2.1.3). Catalysed by aldehyde dehydrogenase (NAD+): A176_006381, A176_006382.
  Phenylpyruvate <=> 2-Hydroxyphenylacetate. Phenylpyruvate + Oxygen <=> 2-Hydroxyphenylacetate + CO2 (R01372, EC 1.13.11.27). Catalysed by 4-hydroxyphenylpyruvate dioxygenase: A176_004249.
  2-Phenylacetamide <=> Phenylacetic acid. 2-Phenylacetamide + H2O <=> Phenylacetic acid + Ammonia (R02540, EC 3.5.1.4). Catalysed by amidase: A176_003347, A176_003722, A176_004174.
  L-Phenylalanine <=> L-Tyrosine. Tetrahydrobiopterin + L-Phenylalanine + Oxygen <=> Dihydrobiopterin + L-Tyrosine + H2O (R01795, EC 1.14.16.1). Catalysed by phenylalanine-4-hydroxylase: A176_001749.
  4-Hydroxyphenylacetate <=> 3,4-Dihydroxyphenylacetate. 4-Hydroxyphenylacetate + Oxygen + NADH + H+ <=> 3,4-Dihydroxyphenylacetate + NAD+ + H2O (R02698, EC 1.14.14.9). Catalysed by flavin reductase (NADH): A176_002062.
  Mandelonitrile <=> Prunasin. Prunasin + H2O <=> Mandelonitrile + D-Glucose (R02558, EC 3.2.1.21). Catalysed by beta-glucosidase: A176_007476; beta-glucosidase: A176_000330, A176_000596.
  Prunasin <=> Amygdalin. Prunasin + D-Glucose <=> Amygdalin + H2O (R02985, EC 3.2.1.21). Catalysed by beta-glucosidase: A176_007476; beta-glucosidase: A176_000330, A176_000596.
  Quercetin <=> Isoquercitrin. Isoquercitrin + H2O <=> Quercetin + beta-D-Glucose (R13065, EC 3.2.1.21). Catalysed by beta-glucosidase: A176_007476; beta-glucosidase: A176_000330, A176_000596.
  Ferulate <=> Feruloyl-CoA. Ferulate + CoA + ATP <=> Feruloyl-CoA + Products of ATP breakdown (R05744, EC 6.2.1.34). Catalysed by trans-feruloyl-CoA synthase: A176_006769, A176_006778.
  Itaconate <=> Itaconyl-CoA. ATP + Itaconate + CoA <=> ADP + Orthophosphate + Itaconyl-CoA (R02404, EC 6.2.1.5). Catalysed by succinyl-CoA synthetase alpha subunit: A176_003368; succinyl-CoA synthetase beta subunit: A176_003369.
  2-Aminomuconate <=> gamma-Oxalocrotonate. 2-Aminomuconate + H2O <=> gamma-Oxalocrotonate + Ammonia (R03887, EC 3.5.99.5). Catalysed by 2-aminomuconate deaminase: A176_006059.
  D-Fructose 6-phosphate <=> D-Fructose 1,6-bisphosphate. Diphosphate + D-Fructose 6-phosphate <=> Orthophosphate + D-Fructose 1,6-bisphosphate (R00764, EC 2.7.1.90). Catalysed by ATP-dependent phosphofructokinase / diphosphate-dependent phosphofructokinase: A176_000530, A176_002891.
  GTP <=> GMP. GTP + H2O <=> GMP + Diphosphate (R00426, EC 3.6.1.9). Catalysed by nucleoside triphosphate diphosphatase: A176_002151.
  GTP <=> Guanosine 3'-diphosphate 5'-triphosphate. ATP + GTP <=> AMP + Guanosine 3'-diphosphate 5'-triphosphate (R00429, EC 2.7.6.5). Catalysed by GTP diphosphokinase / guanosine-3',5'-bis(diphosphate) 3'-diphosphatase: A176_003783.
  Guanosine 3'-diphosphate 5'-triphosphate <=> Guanosine 3',5'-bis(diphosphate). Guanosine 3'-diphosphate 5'-triphosphate + H2O <=> Guanosine 3',5'-bis(diphosphate) + Orthophosphate (R03409, EC 3.6.1.11, 3.6.1.40). Catalysed by exopolyphosphatase / guanosine-5'-triphosphate,3'-diphosphate pyrophosphatase: A176_000575, A176_001150.
  Guanosine 3',5'-bis(diphosphate) <=> GDP. Guanosine 3',5'-bis(diphosphate) + H2O <=> GDP + Diphosphate (R00336, EC 3.1.7.2). Catalysed by GTP diphosphokinase / guanosine-3',5'-bis(diphosphate) 3'-diphosphatase: A176_003783.
  GDP <=> GTP. GTP + Pyruvate <=> GDP + Phosphoenolpyruvate (R00430, EC 2.7.1.40). Catalysed by pyruvate kinase: A176_000601, A176_003399.
  GTP <=> 3',5'-Cyclic GMP. GTP <=> 3',5'-Cyclic GMP + Diphosphate (R00434, EC 4.6.1.1). Catalysed by adenylate cyclase: A176_000231, A176_000311, A176_002353, A176_002720, A176_002967, A176_004298, A176_004305, A176_005716, A176_005830, A176_006367, A176_007129.
  Guanine <=> GMP. GMP + Diphosphate <=> Guanine + 5-Phospho-alpha-D-ribose 1-diphosphate (R01229, EC 2.4.2.8). Catalysed by hypoxanthine phosphoribosyltransferase: A176_001816.
  Xanthine <=> Xanthosine 5'-phosphate. Xanthosine 5'-phosphate + Diphosphate <=> Xanthine + 5-Phospho-alpha-D-ribose 1-diphosphate (R02142, EC 2.4.2.8). Catalysed by hypoxanthine phosphoribosyltransferase: A176_001816.
  Xanthosine 5'-phosphate <=> Xanthosine. Xanthosine 5'-phosphate + H2O <=> Xanthosine + Orthophosphate (R02719, EC 3.1.3.5). Catalysed by 5'-nucleotidase: A176_001550, A176_001586, A176_005151; 5'/3'-nucleotidase: A176_002446; 5'-nucleotidase / UDP-sugar diphosphatase: A176_001587, A176_002538, A176_004373, A176_004571, A176_004820.
  Xanthosine <=> Xanthine. Xanthosine + Orthophosphate <=> Xanthine + alpha-D-Ribose 1-phosphate (R02297, EC 2.4.2.1). Catalysed by purine-nucleoside phosphorylase: A176_004744.
  dGTP <=> dGMP. dGTP + H2O <=> dGMP + Diphosphate (R01855, EC 3.6.1.-). Catalysed by XTP/dITP diphosphohydrolase: A176_004988.
  dGTP <=> Deoxyguanosine. dGTP + H2O <=> Deoxyguanosine + Triphosphate (R01856, EC 3.1.5.1). Catalysed by dGTPase: A176_001708.
  Deoxyguanosine <=> dGMP. dGMP + H2O <=> Deoxyguanosine + Orthophosphate (R01968, EC 3.1.3.5). Catalysed by 5'-nucleotidase: A176_001550, A176_001586, A176_005151; 5'/3'-nucleotidase: A176_002446; 5'-nucleotidase / UDP-sugar diphosphatase: A176_001587, A176_002538, A176_004373, A176_004571, A176_004820.
  Deoxyguanosine <=> Guanine. Deoxyguanosine + Orthophosphate <=> Guanine + 2-Deoxy-D-ribose 1-phosphate (R01969, EC 2.4.2.1). Catalysed by purine-nucleoside phosphorylase: A176_004744.
  Dihydrofolate <=> Folate. Dihydrofolate + NAD+ <=> Folate + NADH + H+ (R02235, EC 1.5.1.3). Catalysed by dihydrofolate reductase: A176_000952.
  Folate <=> Tetrahydrofolate. Tetrahydrofolate + 2 NAD+ <=> Folate + 2 NADH + 2 H+ (R00937, EC 1.5.1.3). Catalysed by dihydrofolate reductase: A176_000952.
  Folinic acid <=> 5,10-Methenyltetrahydrofolate. ATP + Folinic acid + H+ <=> ADP + Orthophosphate + 5,10-Methenyltetrahydrofolate (R02301, EC 6.3.3.2). Catalysed by 5-formyltetrahydrofolate cyclo-ligase: A176_004033.
  Tetrahydrofolate <=> 10-Formyltetrahydrofolate. L-Methionyl-tRNA + 10-Formyltetrahydrofolate <=> Tetrahydrofolate + N-Formylmethionyl-tRNA (R03940, EC 2.1.2.9). Catalysed by methionyl-tRNA formyltransferase: A176_005586, A176_006152.
  Tetrahydrofolate <=> 5,10-Methenyltetrahydrofolate. 5'-Phosphoribosylglycinamide + 5,10-Methenyltetrahydrofolate + H2O <=> 5'-Phosphoribosyl-N-formylglycinamide + Tetrahydrofolate (R04326, EC 2.1.2.2). Catalysed by phosphoribosylglycinamide formyltransferase 1: A176_004328.
  Folate <=> Tetrahydrofolate. Tetrahydrofolate + 2 NADP+ <=> Folate + 2 NADPH + 2 H+ (R00940, EC 1.5.1.3). Catalysed by dihydrofolate reductase: A176_000952.
  Dihydrofolate <=> Folate. Dihydrofolate + NADP+ <=> Folate + NADPH + H+ (R02236, EC 1.5.1.3). Catalysed by dihydrofolate reductase: A176_000952.
  L-Methionine <=> Methanethiol. O-Acetyl-L-homoserine + Methanethiol <=> L-Methionine + Acetate (R00651, EC 2.5.1.49). Catalysed by O-acetylhomoserine (thiol)-lyase: A176_000995.
  Thiosulfate <=> Sulfite. Thiosulfate + Cyanide ion <=> Sulfite + Thiocyanate (R01931, EC 2.8.1.1). Catalysed by thiosulfate/3-mercaptopyruvate sulfurtransferase: A176_004819; thiosulfate sulfurtransferase: A176_003543, A176_006798.
  Adenosine <=> Adenine. Adenosine + Orthophosphate <=> Adenine + alpha-D-Ribose 1-phosphate (R01561, EC 2.4.2.1). Catalysed by purine-nucleoside phosphorylase: A176_004744; purine-nucleoside/S-methyl-5'-thioadenosine phosphorylase / adenosine deaminase: A176_004012.
  AMP <=> Adenine. AMP + Diphosphate <=> Adenine + 5-Phospho-alpha-D-ribose 1-diphosphate (R00190, EC 2.4.2.7). Catalysed by adenine phosphoribosyltransferase: A176_001559.
  ATP <=> AMP. ATP + H2O <=> AMP + Diphosphate (R00087, EC 3.6.1.9). Catalysed by nucleoside triphosphate diphosphatase: A176_002151.
  ATP <=> 3',5'-Cyclic AMP. ATP <=> 3',5'-Cyclic AMP + Diphosphate (R00089, EC 4.6.1.1). Catalysed by adenylate cyclase: A176_000231, A176_000311, A176_002353, A176_002720, A176_002967, A176_004298, A176_004305, A176_005716, A176_005830, A176_006367, A176_007129.
  3',5'-Cyclic AMP <=> AMP. 3',5'-Cyclic AMP + H2O <=> AMP (R00191, EC 3.1.4.53). Catalysed by 3',5'-cyclic-AMP phosphodiesterase: A176_001745, A176_006726.
  dATP <=> dADP. dATP + Pyruvate <=> dADP + Phosphoenolpyruvate (R01138, EC 2.7.1.40). Catalysed by pyruvate kinase: A176_000601, A176_003399.
  dADP <=> dAMP. ATP + dAMP <=> ADP + dADP (R01547, EC 2.7.4.3). Catalysed by adenylate kinase: A176_003627.
  dAMP <=> Deoxyadenosine. dAMP + H2O <=> Deoxyadenosine + Orthophosphate (R02088, EC 3.1.3.5). Catalysed by 5'-nucleotidase: A176_001550, A176_001586, A176_005151; 5'/3'-nucleotidase: A176_002446; 5'-nucleotidase / UDP-sugar diphosphatase: A176_001587, A176_002538, A176_004373, A176_004571, A176_004820.
  Deoxyadenosine <=> Deoxyinosine. Deoxyadenosine + H2O <=> Deoxyinosine + Ammonia (R02556, EC 3.5.4.4). Catalysed by adenosine deaminase: A176_003979, A176_005463.
  Deoxyadenosine <=> Adenine. Deoxyadenosine + Orthophosphate <=> Adenine + 2-Deoxy-D-ribose 1-phosphate (R02557, EC 2.4.2.1). Catalysed by purine-nucleoside phosphorylase: A176_004744.
  dAMP <=> Deoxyadenosine. ATP + Deoxyadenosine <=> ADP + dAMP (R02089, EC 2.7.1.76). Catalysed by deoxyadenosine/deoxycytidine kinase: A176_003616, A176_004446.
  S-Sulfanylglutathione <=> Sulfite. S-Sulfanylglutathione + Oxygen + H2O <=> Glutathione + Sulfite (R08678, EC 1.13.11.18). Catalysed by sulfur dioxygenase: A176_001044, A176_006817.
  L-Methionine <=> L-Methionine S-oxide. L-Methionine + Thioredoxin disulfide + H2O <=> L-Methionine S-oxide + Thioredoxin (R02025, EC 1.8.4.14). Catalysed by L-methionine (R)-S-oxide reductase: A176_003611.
  Cob(I)yrinate a,c diamide <=> Adenosyl cobyrinate a,c diamide. Cob(I)yrinate a,c diamide + ATP <=> Adenosyl cobyrinate a,c diamide + Triphosphate (R05220, EC 2.5.1.17). Catalysed by cob(I)alamin adenosyltransferase: A176_000954.
  1-(5'-Phosphoribosyl)-5-amino-4-imidazolecarboxamide <=> 5-Amino-4-imidazolecarboxyamide. 1-(5'-Phosphoribosyl)-5-amino-4-imidazolecarboxamide + Diphosphate <=> 5-Amino-4-imidazolecarboxyamide + 5-Phospho-alpha-D-ribose 1-diphosphate (R04378, EC 2.4.2.7). Catalysed by adenine phosphoribosyltransferase: A176_001559.
  Hypoxanthine <=> Deoxyinosine. Deoxyinosine + Orthophosphate <=> Hypoxanthine + 2-Deoxy-D-ribose 1-phosphate (R02748, EC 2.4.2.1). Catalysed by purine-nucleoside phosphorylase: A176_004744.
  IMP <=> Hypoxanthine. IMP + Diphosphate <=> Hypoxanthine + 5-Phospho-alpha-D-ribose 1-diphosphate (R01132, EC 2.4.2.8). Catalysed by hypoxanthine phosphoribosyltransferase: A176_001816.
  all-trans-Neurosporene <=> Chloroxanthin. all-trans-Neurosporene + H2O <=> Chloroxanthin (R07532, EC 4.2.1.131). Catalysed by carotenoid 1,2-hydratase: A176_006083.
  Spheroidene <=> Hydroxyspheroidene. Spheroidene + H2O <=> Hydroxyspheroidene (R07536, EC 4.2.1.131). Catalysed by carotenoid 1,2-hydratase: A176_006083.
  Spheroidenone <=> Hydroxyspheroidenone. Spheroidenone + H2O <=> Hydroxyspheroidenone (R07539, EC 4.2.1.131). Catalysed by carotenoid 1,2-hydratase: A176_006083.
  Dimethylallyl diphosphate <=> tRNA containing 6-isopentenyladenosine. Dimethylallyl diphosphate + tRNA adenine <=> Diphosphate + tRNA containing 6-isopentenyladenosine (R01122, EC 2.5.1.75). Catalysed by tRNA dimethylallyltransferase: A176_003201.
  3-Methyl-2-oxobutanoic acid <=> L-Valine. L-Valine + Pyruvate <=> 3-Methyl-2-oxobutanoic acid + L-Alanine (R01215, EC 2.6.1.66). Catalysed by alanine-synthesizing transaminase: A176_005731.
  3-Methyl-2-oxobutanoic acid <=> L-Valine. L-Valine + H2O + NAD+ <=> 3-Methyl-2-oxobutanoic acid + Ammonia + NADH + H+ (R01434, EC 1.4.1.9). Catalysed by leucine dehydrogenase: A176_005894.
  3-Methyl-2-oxobutanoic acid <=> [Dihydrolipoyllysine-residue (2-methylpropanoyl)transferase] S-(2-methylpropanoyl)dihydrolipoyllysine. 3-Methyl-2-oxobutanoic acid + Enzyme N6-(lipoyl)lysine <=> [Dihydrolipoyllysine-residue (2-methylpropanoyl)transferase] S-(2-methylpropanoyl)dihydrolipoyllysine + CO2 (R01701, EC 1.2.4.4). Catalysed by 2-oxoisovalerate dehydrogenase E1 component subunit alpha: A176_002333; 2-oxoisovalerate dehydrogenase E1 component subunit beta: A176_002332.
  2-Oxobutanoate <=> 2-(alpha-Hydroxypropyl)thiamine diphosphate. 2-Oxobutanoate + Thiamin diphosphate <=> 2-(alpha-Hydroxypropyl)thiamine diphosphate + CO2 (R10996, EC 1.2.4.4). Catalysed by 2-oxoisovalerate dehydrogenase E1 component subunit alpha: A176_002333; 2-oxoisovalerate dehydrogenase E1 component subunit beta: A176_002332.
  2-(alpha-Hydroxypropyl)thiamine diphosphate <=> Enzyme N6-(S-propyldihydrolipoyl)lysine. 2-(alpha-Hydroxypropyl)thiamine diphosphate + Enzyme N6-(lipoyl)lysine <=> Enzyme N6-(S-propyldihydrolipoyl)lysine + Thiamin diphosphate (R10997, EC 1.2.4.4). Catalysed by 2-oxoisovalerate dehydrogenase E1 component subunit alpha: A176_002333; 2-oxoisovalerate dehydrogenase E1 component subunit beta: A176_002332.
  (S)-3-Methyl-2-oxopentanoic acid <=> L-Isoleucine. L-Isoleucine + NAD+ + H2O <=> (S)-3-Methyl-2-oxopentanoic acid + Ammonia + NADH + H+ (R02196, EC 1.4.1.9). Catalysed by leucine dehydrogenase: A176_005894.
  (S)-3-Methyl-2-oxopentanoic acid <=> [Dihydrolipoyllysine-residue (2-methylpropanoyl)transferase] S-(2-methylbutanoyl)dihydrolipoyllysine. (S)-3-Methyl-2-oxopentanoic acid + Enzyme N6-(lipoyl)lysine <=> [Dihydrolipoyllysine-residue (2-methylpropanoyl)transferase] S-(2-methylbutanoyl)dihydrolipoyllysine + CO2 (R04225, EC 1.2.4.4). Catalysed by 2-oxoisovalerate dehydrogenase E1 component subunit alpha: A176_002333; 2-oxoisovalerate dehydrogenase E1 component subunit beta: A176_002332.
  D-Fructose <=> D-Fructose 6-phosphate. ATP + D-Fructose <=> ADP + D-Fructose 6-phosphate (R00760, EC 2.7.1.4). Catalysed by fructokinase: A176_003924.
  D-Fructose 1-phosphate <=> Glycerone phosphate. D-Fructose 1-phosphate <=> Glycerone phosphate + D-Glyceraldehyde (R02568, EC 4.1.2.13). Catalysed by fructose-bisphosphate aldolase, class I: A176_003191.
  D-Mannose <=> D-Mannose 6-phosphate. Protein N(pi)-phospho-L-histidine + D-Mannose <=> Protein histidine + D-Mannose 6-phosphate (R02630, EC 2.7.1.191). Catalysed by mannose PTS system EIIA component: A176_000345; mannose PTS system EIID component: A176_000348.
  beta-D-Glucose <=> beta-D-Glucose 6-phosphate. ATP + beta-D-Glucose <=> ADP + beta-D-Glucose 6-phosphate (R01600, EC 2.7.1.2). Catalysed by glucokinase: A176_000388, A176_005929.
  CTP <=> CMP. CTP + H2O <=> CMP + Diphosphate (R00515, EC 3.6.1.9, 3.6.1.-). Catalysed by nucleoside triphosphate diphosphatase: A176_002151; nucleoside triphosphate pyrophosphatase: A176_004392, A176_005006.
  CMP <=> Cytidine. CMP + H2O <=> Cytidine + Orthophosphate (R00511, EC 3.1.3.5). Catalysed by 5'-nucleotidase: A176_001550, A176_001586, A176_005151; 5'/3'-nucleotidase: A176_002446; 5'-nucleotidase / UDP-sugar diphosphatase: A176_001587, A176_002538, A176_004373, A176_004571, A176_004820.
  Cytidine <=> Uridine. Cytidine + H2O <=> Uridine + Ammonia (R01878, EC 3.5.4.5). Catalysed by cytidine deaminase: A176_001206.
  Uracil <=> Pseudouridine 5'-phosphate. Uracil + D-Ribose 5-phosphate <=> Pseudouridine 5'-phosphate + H2O (R01055, EC 4.2.1.70). Catalysed by pseudouridylate synthase: A176_003612.
  Cytidine <=> Cytosine. Cytidine + Orthophosphate <=> Cytosine + alpha-D-Ribose 1-phosphate (R02296, EC 2.4.2.2). Catalysed by pyrimidine-nucleoside phosphorylase: A176_001202.
  CMP <=> Cytidine. ATP + Cytidine <=> ADP + CMP (R00513, EC 2.7.1.48). Catalysed by uridine kinase: A176_002745.
  CMP <=> Cytidine. UTP + Cytidine <=> UDP + CMP (R00516). Catalysed by uridine kinase: A176_002745.
  CMP <=> Cytidine. GTP + Cytidine <=> GDP + CMP (R00517, EC 2.7.1.48). Catalysed by uridine kinase: A176_002745.
  CMP <=> Cytidine. dATP + Cytidine <=> dADP + CMP (R01548). Catalysed by uridine kinase: A176_002745.
  CMP <=> Cytidine. dGTP + Cytidine <=> dGDP + CMP (R02091). Catalysed by uridine kinase: A176_002745.
  CMP <=> Cytidine. dCTP + Cytidine <=> dCDP + CMP (R02371). Catalysed by uridine kinase: A176_002745.
  CMP <=> Cytidine. dUTP + Cytidine <=> dUDP + CMP (R02372). Catalysed by uridine kinase: A176_002745.
  CDP <=> CMP. ATP + CMP <=> ADP + CDP (R00512, EC 2.7.4.25). Catalysed by CMP/dCMP kinase: A176_002871.
  dUDP <=> dUMP. ATP + dUMP <=> ADP + dUDP (R02098, EC 2.7.4.9). Catalysed by dTMP kinase: A176_003518, A176_004455.
  dUMP <=> dCMP. dCMP + H2O <=> dUMP + Ammonia (R01663, EC 3.5.4.12). Catalysed by dCMP deaminase: A176_002862.
  L-Lysine <=> (3S)-3,6-Diaminohexanoate (R00461, EC 5.4.3.2). Catalysed by lysine 2,3-aminomutase: A176_002193, A176_002194.
  (3S)-3,6-Diaminohexanoate <=> (3S,5S)-3,5-Diaminohexanoate (R03275, EC 5.4.3.3). Catalysed by beta-lysine 5,6-aminomutase alpha subunit: A176_002515; beta-lysine 5,6-aminomutase beta subunit: A176_002517.
  (3S,5S)-3,5-Diaminohexanoate <=> (S)-5-Amino-3-oxohexanoic acid. (3S,5S)-3,5-Diaminohexanoate + H2O + NAD+ <=> (S)-5-Amino-3-oxohexanoic acid + Ammonia + NADH + H+ (R03349, EC 1.4.1.11). Catalysed by L-erythro-3,5-diaminohexanoate dehydrogenase: A176_002511.
  (S)-5-Amino-3-oxohexanoic acid <=> L-3-Aminobutyryl-CoA. (S)-5-Amino-3-oxohexanoic acid + Acetyl-CoA <=> L-3-Aminobutyryl-CoA + Acetoacetate (R10564, EC 2.3.1.247). Catalysed by 3-keto-5-aminohexanoate cleavage enzyme: A176_002519.
  L-3-Aminobutyryl-CoA <=> Crotonoyl-CoA. L-3-Aminobutyryl-CoA <=> Crotonoyl-CoA + Ammonia (R03030, EC 4.3.1.14). Catalysed by 3-aminobutyryl-CoA ammonia-lyase: A176_002518.
  D-Lysine <=> (2R,5S)-2,5-Diaminohexanoate (R02852, EC 5.4.3.3). Catalysed by beta-lysine 5,6-aminomutase alpha subunit: A176_002515; beta-lysine 5,6-aminomutase beta subunit: A176_002517.
  L-Serine <=> Dehydroalanine. L-Serine <=> Dehydroalanine + H2O (R00590, EC 4.3.1.17). Catalysed by L-serine dehydratase: A176_000718; L-serine/L-threonine ammonia-lyase: A176_000728.
  L-Serine <=> L-Cysteine. L-Serine + Hydrogen sulfide <=> L-Cysteine + H2O (R00891, EC 4.2.1.22). Catalysed by cystathionine beta-synthase: A176_004957.
  L-Serine <=> 5,10-Methylenetetrahydromethanopterin. L-Serine + 5,6,7,8-Tetrahydromethanopterin <=> 5,10-Methylenetetrahydromethanopterin + Glycine + H2O (R09099, EC 2.1.2.1). Catalysed by glycine hydroxymethyltransferase: A176_002126.
  Chitin <=> N-Acetyl-D-glucosamine. Chitin + H2O <=> N-Acetyl-D-glucosamine + Chitin (R01206, EC 3.2.1.14). Catalysed by chitinase: A176_000694, A176_002364, A176_003735, A176_004082, A176_004762, A176_005354, A176_005738.
  N-Acetyl-D-glucosamine <=> N-Acetyl-alpha-D-glucosamine 1-phosphate. N-Acetyl-D-glucosamine + ATP <=> N-Acetyl-alpha-D-glucosamine 1-phosphate + ADP (R08968, EC 2.7.1.162, 2.7.1.-). Catalysed by N-acetylmuramate 1-kinase: A176_004956.
  Chitin <=> Chitobiose. Chitin + H2O <=> Chitobiose + Chitin (R02334, EC 3.2.1.14). Catalysed by chitinase: A176_000694, A176_002364, A176_003735, A176_004082, A176_004762, A176_005354, A176_005738.
  Chitobiose <=> N-Acetyl-D-glucosamine. Chitobiose + H2O <=> 2 N-Acetyl-D-glucosamine (R00022, EC 3.2.1.52). Catalysed by beta-N-acetylhexosaminidase: A176_000268.
  Uroporphyrinogen I <=> Coproporphyrinogen I. Uroporphyrinogen I <=> Coproporphyrinogen I + 4 CO2 (R04972, EC 4.1.1.37). Catalysed by uroporphyrinogen decarboxylase: A176_001536.
  Heme <=> Heme O. Heme + H2O + trans,trans-Farnesyl diphosphate <=> Heme O + Diphosphate (R07411, EC 2.5.1.141). Catalysed by heme o synthase: A176_001593.
  Heme O <=> Heme A. Heme O + H2O + 2 Acceptor <=> Heme A + 2 Reduced acceptor (R07412, EC 1.17.99.9). Catalysed by heme a synthase: A176_006416.
  Heme <=> Biliverdin. Heme + 6 Reduced ferredoxin + 3 Oxygen + 6 H+ <=> Biliverdin + Fe2+ + CO + 6 Oxidized ferredoxin + 3 H2O (R11579, EC 1.14.15.20). Catalysed by heme oxygenase (biliverdin-producing, ferredoxin): A176_001235.
  alpha-D-Ribose 1-phosphate <=> D-Ribose 5-phosphate (R01057, EC 5.4.2.2). Catalysed by phosphoglucomutase: A176_001989; phosphomannomutase / phosphoglucomutase: A176_000386.
  UMP <=> UTP. UTP + H2O <=> UMP + Diphosphate (R00662, EC 3.6.1.9, 3.6.1.-). Catalysed by nucleoside triphosphate diphosphatase: A176_002151; nucleoside triphosphate pyrophosphatase: A176_004392, A176_005006.
  UMP <=> Uridine. UMP + H2O <=> Uridine + Orthophosphate (R00963, EC 3.1.3.5). Catalysed by 5'-nucleotidase: A176_001550, A176_001586, A176_005151; 5'/3'-nucleotidase: A176_002446; 5'-nucleotidase / UDP-sugar diphosphatase: A176_001587, A176_002538, A176_004373, A176_004571, A176_004820.
  UMP <=> Uracil. UMP + Diphosphate <=> Uracil + 5-Phospho-alpha-D-ribose 1-diphosphate (R00966, EC 2.4.2.9). Catalysed by uracil phosphoribosyltransferase: A176_001815, A176_006892.
  UMP <=> Uridine. UTP + Uridine <=> UDP + UMP (R00967). Catalysed by uridine kinase: A176_002745.
  UMP <=> Uridine. GTP + Uridine <=> GDP + UMP (R00968, EC 2.7.1.48). Catalysed by uridine kinase: A176_002745.
  UMP <=> Uridine. ITP + Uridine <=> IDP + UMP (R00970). Catalysed by uridine kinase: A176_002745.
  UMP <=> Uridine. dGTP + Uridine <=> dGDP + UMP (R01880). Catalysed by uridine kinase: A176_002745.
  UMP <=> Uridine. dTTP + Uridine <=> dTDP + UMP (R02097). Catalysed by uridine kinase: A176_002745.
  UMP <=> Uridine. dCTP + Uridine <=> dCDP + UMP (R02327). Catalysed by uridine kinase: A176_002745.
  UMP <=> Uridine. dUTP + Uridine <=> dUDP + UMP (R02332). Catalysed by uridine kinase: A176_002745.
  Thiamin diphosphate <=> Thiamin monophosphate. Thiamin diphosphate + H2O <=> Thiamin monophosphate + Orthophosphate (R00615, EC 3.6.1.-). Catalysed by ribosome biogenesis GTPase / thiamine phosphate phosphatase: A176_004775.
  Thiamin diphosphate <=> Thiamin triphosphate. Thiamin diphosphate + ADP <=> Thiamin triphosphate + AMP (R11319, EC 2.7.4.3). Catalysed by adenylate kinase: A176_003627.
  1-Phosphatidyl-D-myo-inositol <=> Inositol 1-phosphate. 1-Phosphatidyl-D-myo-inositol + H2O <=> Inositol 1-phosphate + 1,2-Diacyl-sn-glycerol (R03332, EC 3.1.4.3, 4.6.1.13). Catalysed by phospholipase C: A176_001511; 1-phosphatidylinositol phosphodiesterase: A176_002897.
  Inositol 1-phosphate <=> myo-Inositol. Inositol 1-phosphate + H2O <=> myo-Inositol + Orthophosphate (R01185, EC 3.1.3.25). Catalysed by myo-inositol-1(or 4)-monophosphatase: A176_005073.

The pathway described above: Metabolic pathways - Pseudomyxococcus hansupus
KEGG pathway mym01100
